AGORA2 Enterococcus faecalis RM3817, a genome-scale metabolic model of Enterococcus faecalis RM3817: subsystems with one or two reactions

- 2-Hydroxymuconate <=> 4-Oxalocrotonate in the cytosol. 4-oxalocrotonate tautomerase (EC 5.3.2.6), encoded by UO7_RS14055.
Subsystem: Benzoate degradation

- 4-nitrophenyl phosphate(2-) + Water => proton + hydrogenphosphate + 4-Hydroxynitrobenzene, p-Nitrophenol in the cytosol. 4-Nitrophenyl phosphate phosphohydrolase (EC 3.1.3.1, 3.1.3.2, 3.1.3.41), encoded by UO7_RS14810.
Subsystem: Aminobenzoate degradation

- L-ascorbate-6-phosphate + Water => 3-keto-L-gulonate-6-phosphate + proton in the cytosol. L-ascorbate 6-phosphate lactonase (EC 3.1.1.-), encoded by UO7_RS07540.
Subsystem: Ascorbate and aldarate metabolism

- Holocarboxylase (biotin covalent bound to Lys residue of apoC) + ATP + Bicarbonate => ADP + Carboxybiotin-carboxyl-carrier protein + proton + hydrogenphosphate in the cytosol. biotin-carboxyl-carrier-protein:carbon-dioxide ligase (ADP-forming), encoded by UO7_RS14165 and UO7_RS16325 and unknown gene and UO7_RS14155.
Subsystem: Biotin metabolism

- dTTP + D-Glucose 1-phosphate + proton => dTDP-glucose(2-) + Diphosphate in the cytosol. Glucose-1-Phosphate Thymidylyltransferase (EC 2.7.7.24), encoded by UO7_RS11860.
- dTDP-glucose(2-) => dTDP-4-dehydro-6-deoxy-alpha-D-glucose(2-) + Water in the cytosol. DTDPglucose 4, 6-Dehydratase (EC 4.2.1.46), encoded by UO7_RS11850.
Subsystem: Nucleotide sugar metabolism

- Water + Lactulose => D-Fructose + D-Galactose in the cytosol. B-galactosidase (Lactulose), encoded by 1158674.3.471_15.peg.
Subsystem: Heparan sulfate degradation

- L-Glutamyl-tRNA(Glu) + proton + Nicotinamide adenine dinucleotide phosphate - reduced => L-Glutamate 1-semialdehyde + Nicotinamide adenine dinucleotide phosphate + tRNA (Glu) in the cytosol. glutamyl-tRNA reductase (EC 1.2.1.70), no gene assigned.
- ATP + L-glutamate + tRNA (Glu) => AMP + L-Glutamyl-tRNA(Glu) + Diphosphate in the cytosol. Glutamyl-tRNA synthetase (EC 6.1.1.17), encoded by UO7_RS17005.
Subsystem: tRNA Charging

- GTP + Water => 7,8-dihydroneopterin 3-triphosphate(4-) + Formate + proton in the cytosol. GTP Cyclohydrolase I (EC 3.5.4.16), encoded by 1158674.3.2533_1.peg.
Subsystem: Tetrahydrobiopterin metabolism

- Carbon dioxide + Water <=> proton + Bicarbonate in the cytosol. Carboxylic Acid Dissociation (EC 4.2.1.1), no gene assigned.
Subsystem: Miscellaneous

- Water + selenomethionine <=> 2-Oxobutanoate + Methaneselenol + Ammonium in the cytosol. Cystathionine Gamma-Lyase (EC 4.4.1.1), encoded by 1158674.3.21.peg.
Subsystem: Selenoamino acid metabolism

- Water + Isochorismate => 2,3-Dihydro-2,3-dihydroxybenzoate + Pyruvate in the cytosol. isochorismatase (EC 3.3.2.1), encoded by UO7_RS15685.
Subsystem: Biosynthesis of siderophore group nonribosomal peptides

- proton + Oxaloacetate => Carbon dioxide + Pyruvate in the cytosol. Oxaloacetate Decarboxylase (EC 1.1.1.38, 1.1.1.40, 4.1.1.-, 4.1.1.3), encoded by UO7_RS16715 or UO7_RS16755 or UO7_RS16750 or UO7_RS16710.
- ATP + D-glycerate => 3-Phospho-D-glycerate + ADP + proton in the cytosol. ATP:(R)-Glycerate 3-Phosphotransferase Ec:2.7.1.31, encoded by UO7_RS13305.
Subsystem: Unassigned

- Water + Diphosphate => proton + 2 hydrogenphosphate in the cytosol. Inorganic Diphosphatase (EC 3.6.1.1), encoded by UO7_RS09600.
Subsystem: Oxidative phosphorylation

- ATP + Lipoate <=> lipoyl-AMP(1-) + Diphosphate in the cytosol. RE1944 (EC 2.3.1.65), encoded by UO7_RS05135 or UO7_RS13765.
Subsystem: Lipoate metabolism

- dTDP-4-dehydro-6-deoxy-L-mannose(2-) + proton + Nicotinamide adenine dinucleotide phosphate - reduced <=> dTDP-L-rhamnose + Nicotinamide adenine dinucleotide phosphate in the cytosol. dTDP-4-dehydrorhamnose reductase, reversible (EC 1.1.1.133), encoded by UO7_RS11845.
Subsystem: Lipopolysaccharide biosynthesis

- Water + Peptide-L-methionine + Oxidized thioredoxin <=> Peptide-L-methionine (R)-S-oxide + Reduced thioredoxin in the cytosol. Peptide-methionine thioredoxin-disulfide S-oxidoreductase, encoded by UO7_RS16015.
Subsystem: Others

- proton + Nicotinamide adenine dinucleotide phosphate - reduced + Oxidized thioredoxin <=> Nicotinamide adenine dinucleotide phosphate + Reduced thioredoxin in the cytosol. Thioredoxin reductase (EC 1.8.1.9), encoded by UO7_RS08610 or UO7_RS14275.
Subsystem: Sulfur metabolism